Cardiolipin Biosynthesis CL(20:4(5Z,8Z,11Z,14Z)/22:5(7Z,10Z,13Z,16Z,19Z)/22:5(7Z,10Z,13Z,16Z,19Z)/22:5(7Z,10Z,13Z,16Z,19Z)) (SMP0079983, PW080999)

Organism: Bos taurus
Category: Metabolic

Description:
Cardiolipin (CL) is an important component of the inner mitochondrial membrane where it constitutes about 20% of the total lipid composition. It is essential for the optimal function of numerous enzymes that are involved in mitochondrial energy metabolism. (Wikipedia) Cardiolipin biosynthesis occurs mainly in the mitochondria, but there also exists an alternative synthesis route for CDP-diacylglycerol that takes place in the endoplasmic reticulum. This second route may supplement this pathway. All membrane-localized enzymes are coloured dark green in the image. First, dihydroxyacetone phosphate (or glycerone phosphate) from glycolysis is used by the cytosolic enzyme glycerol-3-phosphate dehydrogenase [NAD(+)] to synthesize sn-glycerol 3-phosphate. Second, the mitochondrial outer membrane enzyme glycerol-3-phosphate acyltransferase esterifies an acyl-group to the sn-1 position of sn-glycerol 3-phosphate to form 1-acyl-sn-glycerol 3-phosphate (lysophosphatidic acid or LPA). Third, the enzyme 1-acyl-sn-glycerol-3-phosphate acyltransferase converts LPA into phosphatidic acid (PA or 1,2-diacyl-sn-glycerol 3-phosphate) by esterifying an acyl-group to the sn-2 position of the glycerol backbone. PA is then transferred to the inner mitochondrial membrane to continue cardiolipin synthesis. Fourth, magnesium-dependent phosphatidate cytidylyltransferase catalyzes the conversion of PA into CDP-diacylglycerol. Fifth, CDP-diacylglycerol--glycerol-3-phosphate 3-phosphatidyltransferase synthesizes phosphatidylglycerophosphate (PGP). Sixth, phosphatidylglycerophosphatase and protein-tyrosine phosphatase dephosphorylates PGP to form phosphatidylglycerol (PG). Last, cardiolipin synthase catalyzes the synthesis of cardiolipin by transferring a phosphatidyl group from a second CDP-diacylglycerol to PG. It requires a divalent metal cation cofactor.

Steps:
1. NADH + Dihydroxyacetone phosphate + Hydrogen Ion => NAD + Glycerol 3-phosphate; catalyst: Glycerol-3-phosphate dehydrogenase [NAD(+)], cytoplasmic (GPD1)
2. Arachidonyl-CoA + Glycerol 3-phosphate => Coenzyme A + LPA(20:4(5Z,8Z,11Z,14Z)/0:0); catalyst: Dihydroxyacetone phosphate acyltransferase (GNPAT)
3. Clupanodonoyl-CoA + LPA(20:4(5Z,8Z,11Z,14Z)/0:0) => Coenzyme A + PA(20:4(5Z,8Z,11Z,14Z)/22:5(7Z,10Z,13Z,16Z,19Z)); catalyst: 1-acyl-sn-glycerol-3-phosphate acyltransferase delta (AGPAT4)
4. Transport: PA(20:4(5Z,8Z,11Z,14Z)/22:5(7Z,10Z,13Z,16Z,19Z)) [Mitochondrial Outer Membrane] => PA(20:4(5Z,8Z,11Z,14Z)/22:5(7Z,10Z,13Z,16Z,19Z)) [Mitochondrial Inner Membrane]
5. Cytidine triphosphate + PA(20:4(5Z,8Z,11Z,14Z)/22:5(7Z,10Z,13Z,16Z,19Z)) => CDP-DG(20:4(5Z,8Z,11Z,14Z)/22:5(7Z,10Z,13Z,16Z,19Z)) + Pyrophosphate; catalyst: Phosphatidate cytidylyltransferase 2 (CDS2); EC 2.7.7.41
6. CDP-DG(20:4(5Z,8Z,11Z,14Z)/22:5(7Z,10Z,13Z,16Z,19Z)) + Glycerol 3-phosphate => Cytidine monophosphate + PGP(20:4(5Z,8Z,11Z,14Z)/22:5(7Z,10Z,13Z,16Z,19Z)); catalyst: CDP-diacylglycerol--glycerol-3-phosphate 3-phosphatidyltransferase, mitochondrial (PGS1); EC 2.7.8.5
7. PGP(20:4(5Z,8Z,11Z,14Z)/22:5(7Z,10Z,13Z,16Z,19Z)) + Water => PG(20:4(5Z,8Z,11Z,14Z)/22:5(7Z,10Z,13Z,16Z,19Z)) + Phosphate; catalyst: Protein tyrosine phosphatase, mitochondrial 1 (PTPMT1)
8. PG(20:4(5Z,8Z,11Z,14Z)/22:5(7Z,10Z,13Z,16Z,19Z)) + CDP-DG(22:5(7Z,10Z,13Z,16Z,19Z)/22:5(7Z,10Z,13Z,16Z,19Z)) => Cytidine monophosphate + CL(20:4(5Z,8Z,11Z,14Z)/22:5(7Z,10Z,13Z,16Z,19Z)/22:5(7Z,10Z,13Z,16Z,19Z)/22:5(7Z,10Z,13Z,16Z,19Z)); catalyst: CRLS1 protein (CRLS1)

Linked pathways:
Glycolysis via Dihydroxyacetone phosphate

Proteins:
Glycerol-3-phosphate dehydrogenase [NAD(+)], cytoplasmic (GPD1, Q5EA88); Phosphatidate cytidylyltransferase 2 (CDS2, A0JNC1); Dihydroxyacetone phosphate acyltransferase (GNPAT, A4IF87); CDP-diacylglycerol--glycerol-3-phosphate 3-phosphatidyltransferase, mitochondrial (PGS1, Q2KJ28); CRLS1 protein (CRLS1, A5PJS7); Protein tyrosine phosphatase, mitochondrial 1 (PTPMT1, Q2NKZ7); 1-acyl-sn-glycerol-3-phosphate acyltransferase delta (AGPAT4, Q5E9R2)

Metabolites:
Arachidonyl-CoA; CDP-DG(20:4(5Z,8Z,11Z,14Z)/22:5(7Z,10Z,13Z,16Z,19Z)); CDP-DG(22:5(7Z,10Z,13Z,16Z,19Z)/22:5(7Z,10Z,13Z,16Z,19Z)); CL(20:4(5Z,8Z,11Z,14Z)/22:5(7Z,10Z,13Z,16Z,19Z)/22:5(7Z,10Z,13Z,16Z,19Z)/22:5(7Z,10Z,13Z,16Z,19Z)); Clupanodonoyl-CoA; Coenzyme A; Cytidine monophosphate; Cytidine triphosphate; Dihydroxyacetone phosphate; Glycerol 3-phosphate; Hydrogen Ion; LPA(20:4(5Z,8Z,11Z,14Z)/0:0); NAD; NADH; PA(20:4(5Z,8Z,11Z,14Z)/22:5(7Z,10Z,13Z,16Z,19Z)); PG(20:4(5Z,8Z,11Z,14Z)/22:5(7Z,10Z,13Z,16Z,19Z)); PGP(20:4(5Z,8Z,11Z,14Z)/22:5(7Z,10Z,13Z,16Z,19Z)); Phosphate; Pyrophosphate; Water